One subsystem of TBepi4208 (joshamilton/Hamilton_acI_2017), a genome-scale metabolic model of an organism or community that the file does not name: 5 reactions and 6 genes.
The model file names no subsystems; reactions are grouped by the subsystem or pathway that their identifiers have in BiGG, VMH, KEGG or MetaCyc, so a group may be only a fragment of its pathway.

reaction | equation | compartment | EC | gene rule | PMID
(S)-lactaldehyde:NAD+ oxidoreductase | L-Lactaldehyde <=> L-Lactate | cytosol | 1.2.1.-, 1.2.1.21, 1.2.1.22 | TBepi4208_CDS_1683 and TBepi4208_CDS_1683 | -
(S)-Lactate:ferricytochrome-c 2-oxidoreductase | L-Lactate <=> Pyruvate | cytosol | 1.1.2.3 | TBepi4208_CDS_1025 or TBepi4208_CDS_1707 | -
S-(2-Hydroxyacyl)glutathione hydrolase | (R)-S-Lactoylglutathione => GSH + D-Lactate | cytosol | 3.1.2.6 | TBepi4208_CDS_1812 | -
(S)-Malate:NADP+ oxidoreductase(oxaloacetate-decarboxylating) | L-Malate => Pyruvate | cytosol | 1.1.1.40 | TBepi4208_CDS_1588 | -
Orthophosphate:oxaloacetate carboxyl-lyase (phosphorylating) | Oxaloacetate <=> Phosphoenolpyruvate | cytosol | 4.1.1.31 | TBepi4208_CDS_1672 | -

Genes: TBepi4208_CDS_1683, TBepi4208_CDS_1812, TBepi4208_CDS_1588, TBepi4208_CDS_1672, TBepi4208_CDS_1025, TBepi4208_CDS_1707

Subsystem: Pyruvate metabolism